A KEGG organism pathway
Organism: Exiguobacterium marinum (Prokaryotes > Bacteria > Bacilli > Exiguobacterium)
Derived from the reference map by orthology, which does not show that the pathway is active here.

Reaction sequence 1
1) D-Fructose 6-phosphate => D-Glucosamine 6-phosphate. L-Glutamine + D-Fructose 6-phosphate <=> L-Glutamate + D-Glucosamine 6-phosphate (R00768, EC 2.6.1.16). Catalysed by glutamine---fructose-6-phosphate transaminase (isomerizing): glmS (PTI97_01935), glmS (PTI97_13325).
2) D-Glucosamine 6-phosphate => alpha-D-Glucosamine 1-phosphate. alpha-D-Glucosamine 1-phosphate <=> D-Glucosamine 6-phosphate (R02060, EC 5.4.2.10). Catalysed by phosphoglucosamine mutase: glmM (PTI97_13330).
3) alpha-D-Glucosamine 1-phosphate => N-Acetyl-alpha-D-glucosamine 1-phosphate. Acetyl-CoA + alpha-D-Glucosamine 1-phosphate <=> CoA + N-Acetyl-alpha-D-glucosamine 1-phosphate (R05332, EC 2.3.1.157). Catalysed by bifunctional UDP-N-acetylglucosamine pyrophosphorylase / glucosamine-1-phosphate N-acetyltransferase: glmU (PTI97_13915).
4) N-Acetyl-alpha-D-glucosamine 1-phosphate => UDP-N-acetyl-alpha-D-glucosamine. UTP + N-Acetyl-alpha-D-glucosamine 1-phosphate <=> Diphosphate + UDP-N-acetyl-alpha-D-glucosamine (R00416, EC 2.7.7.23). Catalysed by bifunctional UDP-N-acetylglucosamine pyrophosphorylase / glucosamine-1-phosphate N-acetyltransferase: glmU.
5) UDP-N-acetyl-alpha-D-glucosamine => UDP-N-acetyl-3-(1-carboxyvinyl)-D-glucosamine. Phosphoenolpyruvate + UDP-N-acetyl-alpha-D-glucosamine <=> UDP-N-acetyl-3-(1-carboxyvinyl)-D-glucosamine + Orthophosphate (R00660, EC 2.5.1.7). Catalysed by UDP-N-acetylglucosamine 1-carboxyvinyltransferase: murA (PTI97_12000), murA (PTI97_12185).
6) UDP-N-acetyl-3-(1-carboxyvinyl)-D-glucosamine => UDP-N-acetylmuramate. UDP-N-acetylmuramate + NAD+ <=> UDP-N-acetyl-3-(1-carboxyvinyl)-D-glucosamine + NADH + H+ (R03191, EC 1.3.1.98). Catalysed by UDP-N-acetylmuramate dehydrogenase: murB (PTI97_01090). Alternatively: UDP-N-acetylmuramate + NADP+ <=> UDP-N-acetyl-3-(1-carboxyvinyl)-D-glucosamine + NADPH + H+ (R03192, EC 1.3.1.98). Catalysed by UDP-N-acetylmuramate dehydrogenase: murB.

Reaction sequence 2
1) alpha-D-Glucose => alpha-D-Glucose 6-phosphate. ATP + alpha-D-Glucose <=> ADP + alpha-D-Glucose 6-phosphate (R01786, EC 2.7.1.2). Catalysed by glucokinase: PTI97_08460.
2) alpha-D-Glucose 6-phosphate => D-Glucose 1-phosphate. D-Glucose 1-phosphate <=> alpha-D-Glucose 6-phosphate (R00959, EC 5.4.2.2). Catalysed by phosphoglucomutase: PTI97_03310.
3) D-Glucose 1-phosphate => UDP-glucose. UTP + D-Glucose 1-phosphate <=> Diphosphate + UDP-glucose (R00289, EC 2.7.7.9). Catalysed by UTP--glucose-1-phosphate uridylyltransferase: galU (PTI97_09900).

Reaction sequence 3
1) UDP-glucose => UDP-glucuronate. UDP-glucose + H2O + 2 NAD+ <=> UDP-glucuronate + 2 NADH + 2 H+ (R00286, EC 1.1.1.22). Catalysed by UDPglucose 6-dehydrogenase: PTI97_11365.
2) UDP-glucuronate <=> UDP-D-galacturonate (R01385, EC 5.1.3.6). Catalysed by UDP-glucuronate 4-epimerase: PTI97_12305.

Reaction sequence 4
1) UDP-N-acetyl-alpha-D-glucosamine <=> UDP-N-acetyl-D-mannosamine (R00420, EC 5.1.3.14). Catalysed by UDP-N-acetylglucosamine 2-epimerase (non-hydrolysing): wecB (PTI97_10880).
2) UDP-N-acetyl-D-mannosamine => UDP-N-acetyl-D-mannosaminouronate. UDP-N-acetyl-D-mannosamine + 2 NAD+ + H2O <=> UDP-N-acetyl-D-mannosaminouronate + 2 NADH + 2 H+ (R03317, EC 1.1.1.336). Catalysed by UDP-N-acetyl-D-mannosaminuronic acid dehydrogenase: PTI97_10895.

Reaction sequence 5 (genes listed for only part of it)
1) D-Fructose 6-phosphate <=> D-Mannose 6-phosphate. D-Mannose 6-phosphate <=> D-Fructose 6-phosphate (R00772, EC 5.3.1.8). Catalysed by mannose-6-phosphate isomerase: manA (PTI97_11510); mannose-1-phosphate guanylyltransferase / mannose-6-phosphate isomerase: PTI97_12955.
2) D-Mannose 6-phosphate => D-Mannose 1-phosphate. Reaction R01818. No gene is listed for this step.
3) D-Mannose 1-phosphate => GDP-mannose. GTP + D-Mannose 1-phosphate <=> Diphosphate + GDP-mannose (R00885, EC 2.7.7.13). Catalysed by mannose-1-phosphate guanylyltransferase / mannose-6-phosphate isomerase: PTI97_12955.

Further reactions
* UDP-N-acetyl-alpha-D-glucosamine => UDP-2-acetamido-4-dehydro-2,6-dideoxyglucose. UDP-N-acetyl-alpha-D-glucosamine <=> UDP-2-acetamido-4-dehydro-2,6-dideoxyglucose + H2O (R10266, EC 4.2.1.135). Catalysed by UDP-N-acetylglucosamine 4,6-dehydratase: PTI97_12310.
* D-Glucose 1-phosphate => ADP-glucose. ATP + D-Glucose 1-phosphate <=> Diphosphate + ADP-glucose (R00948, EC 2.7.7.27). Catalysed by glucose-1-phosphate adenylyltransferase: PTI97_03285, glgD (PTI97_03290).
* alpha-D-Glucose 6-phosphate <=> D-Fructose 6-phosphate (R13199, EC 5.3.1.9). Catalysed by glucose-6-phosphate isomerase: PTI97_09430.
* D-Fructose => D-Fructose 6-phosphate. ATP + D-Fructose <=> ADP + D-Fructose 6-phosphate (R00760, EC 2.7.1.4). Catalysed by fructokinase: PTI97_06805, PTI97_11505.

Name of this pathway: Biosynthesis of nucleotide sugars - Exiguobacterium marinum
KEGG pathway emm01250
Class: Pathway map

Modules complete in this genome
* UDP-Glc biosynthesis, Glc => UDP-Glc (M00549)
* UDP-GlcNAc biosynthesis, prokaryotes, Fru-6P => UDP-GlcNAc (M00909)
* UDP-MurNAc biosynthesis, Fru-6P => UDP-MurNAc (M00995)
* UDP-GlcA/GalA biosynthesis, UDP-Glc => UDP-GlcA => UDP-GalA (M00999)
* UDP-ManNAcA biosynthesis, UDP-GlcNAc => UDP-ManNAcA (M01014)
